A KEGG organism pathway
Organism: Methylomonas sp. DH-1 (Prokaryotes > Bacteria > other Gammaproteobacteria > Methylomonas)
Derived from the reference map by orthology, which does not show that the pathway is active here.

[Reaction sequence 1 (genes listed for only part of it)]
Step 1: D-Glyceraldehyde 3-phosphate + Pyruvate <=> 1-Deoxy-D-xylulose 5-phosphate. Pyruvate + D-Glyceraldehyde 3-phosphate <=> 1-Deoxy-D-xylulose 5-phosphate + CO2 (R05636, EC 2.2.1.7). Catalysed by 1-deoxy-D-xylulose-5-phosphate synthase: AYM39_06115, AYM39_06170.
Step 2: 1-Deoxy-D-xylulose 5-phosphate => 2-C-Methyl-D-erythritol 4-phosphate. 2-C-Methyl-D-erythritol 4-phosphate + NADP+ <=> 1-Deoxy-D-xylulose 5-phosphate + NADPH + H+ (R05688, EC 1.1.1.267). Catalysed by 1-deoxy-D-xylulose-5-phosphate reductoisomerase: AYM39_12690.
Step 3: 2-C-Methyl-D-erythritol 4-phosphate => 4-(Cytidine 5'-diphospho)-2-C-methyl-D-erythritol. 2-C-Methyl-D-erythritol 4-phosphate + CTP <=> 4-(Cytidine 5'-diphospho)-2-C-methyl-D-erythritol + Diphosphate (R05633, EC 2.7.7.60). Catalysed by 2-C-methyl-D-erythritol 4-phosphate cytidylyltransferase: ispD (AYM39_04460).
Step 4: 4-(Cytidine 5'-diphospho)-2-C-methyl-D-erythritol => 2-Phospho-4-(cytidine 5'-diphospho)-2-C-methyl-D-erythritol. 4-(Cytidine 5'-diphospho)-2-C-methyl-D-erythritol + ATP <=> 2-Phospho-4-(cytidine 5'-diphospho)-2-C-methyl-D-erythritol + ADP (R05634, EC 2.7.1.148). Catalysed by 4-diphosphocytidyl-2-C-methyl-D-erythritol kinase: AYM39_17970.
Step 5: 2-Phospho-4-(cytidine 5'-diphospho)-2-C-methyl-D-erythritol => 2-C-Methyl-D-erythritol 2,4-cyclodiphosphate. 2-Phospho-4-(cytidine 5'-diphospho)-2-C-methyl-D-erythritol <=> 2-C-Methyl-D-erythritol 2,4-cyclodiphosphate + CMP (R05637, EC 4.6.1.12). Catalysed by 2-C-methyl-D-erythritol 2,4-cyclodiphosphate synthase: ispF (AYM39_04465).
Step 6: 2-C-Methyl-D-erythritol 2,4-cyclodiphosphate => 1-Hydroxy-2-methyl-2-butenyl 4-diphosphate. 2-C-Methyl-D-erythritol 2,4-cyclodiphosphate + 2 Reduced ferredoxin <=> 1-Hydroxy-2-methyl-2-butenyl 4-diphosphate + H2O + 2 Oxidized ferredoxin (R08689, EC 1.17.7.1). Catalysed by (E)-4-hydroxy-3-methylbut-2-enyl-diphosphate synthase: ispG (AYM39_12805). Alternatively: 1-Hydroxy-2-methyl-2-butenyl 4-diphosphate + H2O + Oxidized flavodoxin <=> 2-C-Methyl-D-erythritol 2,4-cyclodiphosphate + Reduced flavodoxin (R10859, EC 1.17.7.3). Catalysed by (E)-4-hydroxy-3-methylbut-2-enyl-diphosphate synthase: ispG.
Step 7: 1-Hydroxy-2-methyl-2-butenyl 4-diphosphate => Isopentenyl diphosphate. 1-Hydroxy-2-methyl-2-butenyl 4-diphosphate + 2 Reduced ferredoxin + 2 H+ <=> Isopentenyl diphosphate + 2 Oxidized ferredoxin + H2O (R05884, EC 1.17.7.4). Catalysed by 4-hydroxy-3-methylbut-2-en-1-yl diphosphate reductase: ispH (AYM39_15095).
Step 8: Isopentenyl diphosphate <=> Dimethylallyl diphosphate. Reaction R01123. No gene is listed for this step.

[Reaction sequence 2 (genes listed for only part of it)]
Step 1: Dimethylallyl diphosphate + Isopentenyl diphosphate => Geranyl diphosphate. Dimethylallyl diphosphate + Isopentenyl diphosphate <=> Diphosphate + Geranyl diphosphate (R01658, EC 2.5.1.1). Catalysed by farnesyl diphosphate synthase: AYM39_06175.
Step 2: Geranyl diphosphate + Isopentenyl diphosphate => trans,trans-Farnesyl diphosphate. Geranyl diphosphate + Isopentenyl diphosphate <=> Diphosphate + trans,trans-Farnesyl diphosphate (R02003, EC 2.5.1.10). Catalysed by farnesyl diphosphate synthase: AYM39_06175.
Step 3: trans,trans-Farnesyl diphosphate + Isopentenyl diphosphate => Geranylgeranyl diphosphate. Reaction R02061. No gene is listed for this step.

[Further reactions]
  trans-Anhydromevalonate 5-phosphate => Isopentenyl phosphate. trans-Anhydromevalonate 5-phosphate <=> Isopentenyl phosphate + CO2 (R12895, EC 4.1.1.126). Catalysed by flavin prenyltransferase: AYM39_02735.
  1-Hydroxy-2-methyl-2-butenyl 4-diphosphate => Dimethylallyl diphosphate. Dimethylallyl diphosphate + 2 Oxidized ferredoxin + H2O <=> 1-Hydroxy-2-methyl-2-butenyl 4-diphosphate + 2 Reduced ferredoxin + 2 H+ (R08210, EC 1.17.7.4). Catalysed by 4-hydroxy-3-methylbut-2-en-1-yl diphosphate reductase: ispH.
  trans,trans-Farnesyl diphosphate => di-trans,poly-cis-Undecaprenyl diphosphate. trans,trans-Farnesyl diphosphate + 8 Isopentenyl diphosphate <=> di-trans,poly-cis-Undecaprenyl diphosphate + 8 Diphosphate (R06447, EC 2.5.1.31). Catalysed by undecaprenyl diphosphate synthase: AYM39_12700.
  trans,trans-Farnesyl diphosphate => all-trans-Octaprenyl diphosphate. trans,trans-Farnesyl diphosphate + 5 Isopentenyl diphosphate <=> all-trans-Octaprenyl diphosphate + 5 Diphosphate (R09248, EC 2.5.1.90). Catalysed by octaprenyl-diphosphate synthase: AYM39_00805.
  S-Farnesyl protein => Protein C-terminal S-farnesyl-L-cysteine. S-Farnesyl protein + H2O <=> Protein C-terminal S-farnesyl-L-cysteine + Peptide (R09845, EC 3.4.24.84). Catalysed by STE24 endopeptidase: AYM39_18905.

[Compounds on the reference map, across all species]
Pyruvate; Acetyl-CoA; D-Glyceraldehyde 3-phosphate; Isopentenyl diphosphate; Dimethylallyl diphosphate; Acetoacetyl-CoA; Geranyl diphosphate; Geranylgeranyl diphosphate; (S)-3-Hydroxy-3-methylglutaryl-CoA; (R)-Mevalonate; trans,trans-Farnesyl diphosphate; (R)-5-Phosphomevalonate; (2E,6E)-Farnesol; (R)-5-Diphosphomevalonate; all-trans-Hexaprenyl diphosphate; cis-1,4-Polyisoprene; 2-trans,6-trans-Farnesal; all-trans-Nonaprenyl diphosphate; all-trans-Octaprenyl diphosphate; all-trans-Heptaprenyl diphosphate; Protein C-terminal S-farnesyl-L-cysteine; di-trans,poly-cis-Undecaprenyl diphosphate; Protein C-terminal S-farnesyl-L-cysteine methyl ester; Phytyl diphosphate; ditrans,polycis-Polyprenyl diphosphate; Polyprenol; 2-C-Methyl-D-erythritol 4-phosphate; 4-(Cytidine 5'-diphospho)-2-C-methyl-D-erythritol; 2-Phospho-4-(cytidine 5'-diphospho)-2-C-methyl-D-erythritol; 1-Deoxy-D-xylulose 5-phosphate; 2-C-Methyl-D-erythritol 2,4-cyclodiphosphate; 1-Hydroxy-2-methyl-2-butenyl 4-diphosphate; Isoprene; 2-cis,6-trans-Farnesyl diphosphate; all-trans-Decaprenyl diphosphate; trans,octacis-Decaprenyl diphosphate; Farnesylcysteine; 2-cis,6-cis-Farnesyl diphosphate; tritrans,heptacis-Undecaprenyl diphosphate; trans,polycis-Polyprenyl diphosphate; S-Farnesyl protein; trans,trans-Farnesyl phosphate; Isopentenyl phosphate; (R)-Mevalonate 3-phosphate; (R)-Mevalonate 3,5-bisphosphate; trans-Anhydromevalonate 5-phosphate

This pathway is Terpenoid backbone biosynthesis - Methylomonas sp. DH-1.
KEGG pathway mdh00900
Class: Metabolism > Metabolism of terpenoids and polyketides

Terpenoids, also known as isoprenoids, are a large class of natural products consisting of isoprene (C5) units. There are two biosynthetic pathways, the mevalonate pathway and the non-mevalonate pathway or the MEP/DOXP pathway, for the terpenoid building blocks: isopentenyl diphosphate (IPP) and dimethylallyl diphosphate (DMAPP). The action of prenyltransferases then generates higher-order building blocks: geranyl diphosphate (GPP), farsenyl diphosphate (FPP), and geranylgeranyl diphosphate (GGPP), which are the precursors of monoterpenoids (C10), sesquiterpenoids (C15), and diterpenoids (C20), respectively. Condensation of these building blocks gives rise to the precursors of sterols (C30) and carotenoids (C40). The MEP/DOXP pathway is absent in higher animals and fungi, but in green plants the MEP/DOXP and mevalonate pathways co-exist in separate cellular compartments. The MEP/DOXP pathway, operating in the plastids, is responsible for the formation of essential oil monoterpenes and linalyl acetate, some sesquiterpenes, diterpenes, and carotenoids and phytol. The mevalonate pathway, operating in the cytosol, gives rise to triterpenes, sterols, and most sesquiterpenes.

[Related pathways]
  Glycolysis / Gluconeogenesis; Ubiquinone and other terpenoid-quinone biosynthesis; Cysteine and methionine metabolism; Carotenoid biosynthesis; Sesquiterpenoid and triterpenoid biosynthesis
